Pathway: Degradation of flavonoids - Alicyclobacillus acidocaldarius subsp. acidocaldarius Tc-4-1
KEGG pathway aad00946
Organism: Alicyclobacillus acidocaldarius subsp. acidocaldarius Tc-4-1 (Prokaryotes > Bacteria > Bacilli > Alicyclobacillus)
Projected from a reference pathway through KEGG orthologs, so not all of it need apply to this organism.
Class: Metabolism > Biosynthesis of other secondary metabolites

[Reactions]
- Daidzin => Daidzein. Daidzin + H2O <=> Daidzein + beta-D-Glucose (R13051, EC 3.2.1.21). Catalysed by beta-glucosidase: bglX (TC41_0453); beta-glucosidase: TC41_1995.
- Genistin => Genistein. Genistin + H2O <=> Genistein + beta-D-Glucose (R13052, EC 3.2.1.21). Catalysed by beta-glucosidase: bglX; beta-glucosidase: TC41_1995.
- Isoquercitrin => Quercetin. Isoquercitrin + H2O <=> Quercetin + beta-D-Glucose (R13065, EC 3.2.1.21). Catalysed by beta-glucosidase: bglX; beta-glucosidase: TC41_1995.
- Naringenin 7-O-beta-D-glucoside => Naringenin. Naringenin 7-O-beta-D-glucoside + H2O <=> Naringenin + beta-D-Glucose (R13081, EC 3.2.1.21). Catalysed by beta-glucosidase: bglX; beta-glucosidase: TC41_1995.
